Nitrogen cycle - Stenotrophomonas sp. ASS1
KEGG pathway stes01310
Organism: Stenotrophomonas sp. ASS1 (Prokaryotes > Bacteria > other Gammaproteobacteria > Stenotrophomonas)
Projected from a reference pathway through KEGG orthologs, so not all of it need apply to this organism.
Class: Pathway map

Dissimilatory nitrate reduction, nitrate => ammonia (module M00530, partly present):
1) Nitrate => Nitrite. Nitrite + Acceptor + H2O <=> Nitrate + Reduced acceptor (R00798, EC 1.7.99.-). Catalysed by nitrate reductase / nitrite oxidoreductase, alpha subunit: MG068_11720; nitrate reductase / nitrite oxidoreductase, beta subunit: narH (MG068_11715); nitrate reductase gamma subunit: narI (MG068_11705). Alternatively: Nitrate + Hydroquinone <=> Nitrite + Quinone + H2O (R09497, EC 1.7.5.1). Catalysed by nitrate reductase / nitrite oxidoreductase, alpha subunit: MG068_11720; nitrate reductase / nitrite oxidoreductase, beta subunit: narH; nitrate reductase gamma subunit: narI.
2) Nitrite => Ammonia. Reaction R00787 or R05712. No gene is listed for this step.
